Pathway: Vancomycin resistance - Vibrio cholerae O1 El Tor MS6
KEGG pathway vcs01502
Organism: Vibrio cholerae O1 El Tor MS6 (Prokaryotes > Bacteria > other Gammaproteobacteria > Vibrio)
Projected from a reference pathway through KEGG orthologs, so not all of it need apply to this organism.
Class: Human Diseases > Drug resistance: antimicrobial

Genes:
  MS6_A0622: D-alanine--D-alanine ligase [K01921; EC 6.3.2.4]
  MS6_0228: alanine racemase [K01775; EC 5.1.1.1]
  MS6_2137: UDP-N-acetylmuramoylalanyl-D-glutamyl-2,6-diaminopimelate--D-alanyl-D-alanine ligase [K01929; EC 6.3.2.10]
  MS6_2136: phospho-N-acetylmuramoyl-pentapeptide-transferase [K01000; EC 2.7.8.13]
  MS6_2133: UDP-N-acetylglucosamine--N-acetylmuramyl-(pentapeptide) pyrophosphoryl-undecaprenolN-acetylglucosamine transferase [K02563; EC 2.4.1.227]
